AGORA2 Escherichia coli O104 H4 str 09 7901: Citric acid cycle
Organism: Escherichia coli O104 H4 str 09 7901
26 reactions and 38 genes.

- Citrate <=> cis-Aconitate + H2O in the cytosol. aconitase (half-reaction A, Citrate hydro-lyase) (EC 4.2.1.3), encoded by EUEG_RS22355 or (EUEG_RS15620 and EUEG_RS15620). MetaNetX MNXR443.
- cis-Aconitate + H2O <=> Isocitrate in the cytosol. aconitase (half-reaction B, Isocitrate hydro-lyase) (EC 4.2.1.3), encoded by EUEG_RS22355 or (EUEG_RS15620 and EUEG_RS15620). MetaNetX MNXR30609.
- Isocitrate + NAD+ => 2-Oxoglutarate + CO2 + NADH in the cytosol. isocitrate dehydrogenase NAD irreversible, no gene assigned.
- 2-Oxoglutarate + H+ + Thiamine diphosphate => 3-Carboxy-1-hydroxypropyl-ThPP + CO2 in the cytosol. 2-oxoglutarate dehydrogenase (EC 1.2.4.2), encoded by 1048266.3.1141_11.peg or 1048266.3.1142_12.peg or 1048266.3.522_13.peg. MetaNetX MNXR70375.
- 3-Carboxy-1-hydroxypropyl-ThPP + lipoamide <=> S-Succinyldihydrolipoamide + Thiamine diphosphate in the cytosol. 3-Carboxy-1-hydroxypropyl-ThPP:lipoamide (EC 1.2.4.2), encoded by 1048266.3.1141_11.peg or 1048266.3.1142_12.peg or 1048266.3.522_13.peg. MetaNetX MNXR79613.
- Isocitrate + NADP+ => 2-Oxoglutarate + CO2 + NADPH in the cytosol. Isocitrate Dehydrogenase (NADP) (EC 1.1.1.42), encoded by 1048266.3.1752_7.peg.
- Isocitrate => glyoxylate + Succinate in the cytosol. Isocitrate lyase (EC 4.1.3.1), encoded by 1048266.3.4955_41.peg. MetaNetX MNXR31733.
- FAD + Succinate => FADH2 + Fumarate in the cytosol. succinate dehydrogenase, no gene assigned.
- Fumarate + Menaquinol 8 => Menaquinone 8 + Succinate in the cytosol. fumarate reductase (EC 1.3.99.1), encoded by 1048266.3.140_26.peg or 1048266.3.141_24.peg. MetaNetX MNXR26704.
- L-malate + Menaquinone 8 => Menaquinol 8 + Oxaloacetate in the cytosol. Malate dehydrogenase (menaquinone 8 as acceptor) (EC 1.1.5.4), encoded by 1048266.3.2927_40.peg. MetaNetX MNXR26688.
- L-malate + NAD+ <=> H+ + NADH + Oxaloacetate in the cytosol. Malate Dehydrogenase (EC 1.1.1.299, 1.1.1.37), encoded by 1048266.3.1273_38.peg or 1048266.3.4139_38.peg. Rhea 21435; KEGG R00342; MetaNetX MNXR101439.
- ITP(3-) + Oxaloacetate => CO2 + IDP(3-) + Phosphoenolpyruvate in the cytosol. ITP oxaloacetate carboxy lyase adding ITP phosphoenolpyruvate forming, irreversible, encoded by WP_000050117.1 or EUEG_RS03020.
- Citrate + CoA + H+ <=> Acetyl-CoA + H2O + Oxaloacetate in the cytosol. Oxaloacetate synthase, reversible (EC 2.3.3.1, 2.3.3.3, 4.1.3.7), encoded by 1048266.3.1135.peg. MetaNetX MNXR1298.
- ATP + Oxaloacetate => ADP + CO2 + Phosphoenolpyruvate in the cytosol. phosphoenolpyruvate carboxykinase (EC 4.1.1.49), encoded by EUEG_RS04370.
- Menaquinone 8 + Succinate => Fumarate + Menaquinol 8 in the cytosol. succinate dehydrogenase (irreversible) (menaquinone8), encoded by 1048266.3.1137_29.peg or 1048266.3.1138_33.peg.
- 2-Demethylmenaquinol 8 + Fumarate => 2-Demethylmenaquinone 8 + Succinate in the cytosol. fumarate reductase (EC 1.3.99.1), encoded by 1048266.3.140_26.peg or 1048266.3.141_24.peg. MetaNetX MNXR69006.
- Ubiquinone-8 + Succinate => Fumarate + Ubiquinol-8 in the cytosol. succinate dehydrogenase (irreversible) (EC 1.3.5.2), encoded by 1048266.3.1137_29.peg or 1048266.3.1138_33.peg. MetaNetX MNXR69008.
- Fumarate + Ubiquinol-8 => Ubiquinone-8 + Succinate in the cytosol. fumarate reductase (EC 1.3.99.1), no gene assigned.
- ATP + CoA + Succinate <=> ADP + phosphate + Succinyl-CoA in the cytosol. succinyl-CoA synthetase (ADP-forming) (EC 6.2.1.5), encoded by 1048266.3.1143_21.peg or 1048266.3.1144_20.peg. MetaNetX MNXR4958.
- dihydrolipoamide + Succinyl-CoA => S-Succinyldihydrolipoamide + CoA in the cytosol. succinyl-CoA:enzyme N6-(dihydrolipoyl)lysine S-succinyltransferase, irreversible, encoded by 1048266.3.1141_11.peg or 1048266.3.1142_12.peg or 1048266.3.522_13.peg.
- Fumarate + H2O <=> L-malate in the cytosol. Fumarase (EC 4.2.1.2), encoded by 1048266.3.126_36.peg or 1048266.3.2280_36.peg or 1048266.3.2281_34.peg or 1048266.3.5072_34.peg. Rhea 12463; KEGG R01082; MetaNetX MNXR99705.
- FAD + L-malate => FADH2 + Oxaloacetate in the cytosol. (S)-Malate:FAD oxidoreductase, irreversible, encoded by EUEG_RS10880 or WP_000758086.1.
- L-malate + Ubiquinone-8 => Oxaloacetate + Ubiquinol-8 in the cytosol. Malate dehydrogenase (ubiquinone 8 as acceptor) (EC 1.1.5.4), encoded by 1048266.3.2927_40.peg. MetaNetX MNXR69427.
- L-malate + NAD+ => CO2 + NADH + Pyruvate in the cytosol. malic enzyme (NAD) (EC 1.1.1.38), encoded by EUEG_RS14800 or WP_000433475.1. MetaNetX MNXR3470.
- Citrate => Acetate + Oxaloacetate in the cytosol. Citrate Lyase (EC 4.1.3.6), encoded by EUEG_RS19940 or EUEG_RS19945 or EUEG_RS19935. Rhea 10763; KEGG R00362; MetaNetX MNXR96731.
- FADH2 + Ubiquinone-8 <=> FAD + Ubiquinol-8 in the cytosol. succinate dehyrdogenase (EC 1.3.99.1), encoded by ((EUEG_RS19450 or EUEG_RS24080) and (EUEG_RS19455 or WP_000775540.1 or EUEG_RS24075)) or EUEG_RS19465 or EUEG_RS19460. MetaNetX MNXR84240.